Model Exported from COBRA Toolbox (emilpaulitz/PCM): MetaCyc:pentose phosphate pathway (non-oxidative branch) I
Organism: an organism or community that the file does not name
3 reactions and 12 genes.

reaction | equation | compartment | EC | gene rule | PMID
D-Ribulose-5-phosphate 3-epimerase | Ribulose 5-phosphate ⇌ Xylulose 5-phosphate | chloroplast | 5.1.3.1 | LOC110873843 or LOC110917722 or lcl_NC_035434.2_prot_XP_022017877.1_1405 or lcl_NC_035434.2_prot_XP_022017881.1_1406 or lcl_NC_035440.2_prot_XP_021978547.1_3632 | -
D-Fructose 6-phosphate:D-glyceraldehyde-3-phosphate glycolaldehyde transferase | D-Fructose 6-phosphate + Glyceraldehyde 3-phosphate ⇌ 2 H+, proton + Xylulose 5-phosphate + Erythrose 4-phosphate | chloroplast | 2.2.1.1 | LOC110872818 or LOC110915638 or lcl_NC_035438.2_prot_XP_022016059.1_711 or lcl_NC_035440.2_prot_XP_021977389.2_1784 | -
sedoheptulose-7-phosphate:D-glyceraldehyde-3-phosphate glyceronetransferase | 2 H+, proton + Glyceraldehyde 3-phosphate + Sedoheptulose 7-phosphate ⇌ D-Fructose 6-phosphate + Erythrose 4-phosphate | chloroplast | 2.2.1.2 | lcl_NC_035438.2_prot_XP_021970105.1_1554 or lcl_NC_035438.2_prot_XP_035830392.1_1556 or lcl_NC_035449.2_prot_XP_022022415.1_961 | -

Genes: LOC110872818, LOC110915638, lcl_NC_035438.2_prot_XP_022016059.1_711, lcl_NC_035440.2_prot_XP_021977389.2_1784, LOC110873843, LOC110917722, lcl_NC_035434.2_prot_XP_022017877.1_1405, lcl_NC_035434.2_prot_XP_022017881.1_1406, lcl_NC_035440.2_prot_XP_021978547.1_3632, lcl_NC_035438.2_prot_XP_021970105.1_1554, lcl_NC_035438.2_prot_XP_035830392.1_1556, lcl_NC_035449.2_prot_XP_022022415.1_961